# Cardiolipin Biosynthesis CL(a-13:0/a-15:0/18:2(9Z,11Z)/i-18:0) (SMP0043979, PW044883)

Organism: Homo sapiens
Category: Disease

## Description
Cardiolipin (CL) is an important component of the inner mitochondrial membrane where it constitutes about 20% of the total lipid composition. It is essential for the optimal function of numerous enzymes that are involved in mitochondrial energy metabolism. (Wikipedia) Cardiolipin biosynthesis occurs mainly in the mitochondria, but there also exists an alternative synthesis route for CDP-diacylglycerol that takes place in the endoplasmic reticulum. This second route may supplement this pathway. All membrane-localized enzymes are coloured dark green in the image. First, dihydroxyacetone phosphate (or glycerone phosphate) from glycolysis is used by the cytosolic enzyme glycerol-3-phosphate dehydrogenase [NAD(+)] to synthesize sn-glycerol 3-phosphate. Second, the mitochondrial outer membrane enzyme glycerol-3-phosphate acyltransferase esterifies an acyl-group to the sn-1 position of sn-glycerol 3-phosphate to form 1-acyl-sn-glycerol 3-phosphate (lysophosphatidic acid or LPA). Third, the enzyme 1-acyl-sn-glycerol-3-phosphate acyltransferase converts LPA into phosphatidic acid (PA or 1,2-diacyl-sn-glycerol 3-phosphate) by esterifying an acyl-group to the sn-2 position of the glycerol backbone. PA is then transferred to the inner mitochondrial membrane to continue cardiolipin synthesis. Fourth, magnesium-dependent phosphatidate cytidylyltransferase catalyzes the conversion of PA into CDP-diacylglycerol. Fifth, CDP-diacylglycerol--glycerol-3-phosphate 3-phosphatidyltransferase synthesizes phosphatidylglycerophosphate (PGP). Sixth, phosphatidylglycerophosphatase and protein-tyrosine phosphatase dephosphorylates PGP to form phosphatidylglycerol (PG). Last, cardiolipin synthase catalyzes the synthesis of cardiolipin by transferring a phosphatidyl group from a second CDP-diacylglycerol to PG. It requires a divalent metal cation cofactor. Newly synthesized cardiolipins undergo remodeling, a process carried out by the enzyme tafazzin. A mutated tafazzin gene disrupts this post-synthetic remodeling and causes Barth syndrome (BTHS), an X-linked human disease (PMID: 16973164). BTHS patients seem to lack acyl specificity and consequently, many potential cardiolipin species can exist (PMID: 16226238).

## Reactions
1. NADH + Dihydroxyacetone phosphate + Hydrogen Ion => NAD + Glycerol 3-phosphate; catalyst: Glycerol-3-phosphate dehydrogenase [NAD(+)], cytoplasmic (GPD1)
2. Anteisotridecanoyl-CoA + Glycerol 3-phosphate => Coenzyme A + LPA(a-13:0/0:0); catalyst: Glycerol-3-phosphate acyltransferase 1, mitochondrial (GPAM)
3. Anteisopentadecanoyl-CoA + LPA(a-13:0/0:0) => Coenzyme A + PA(a-13:0/a-15:0); catalyst: 1-acyl-sn-glycerol-3-phosphate acyltransferase epsilon (AGPAT5)
4. Cytidine triphosphate + PA(a-13:0/a-15:0) => CDP-DG(a-13:0/a-15:0) + Pyrophosphate; catalyst: Phosphatidate cytidylyltransferase 2 (CDS2); EC 2.7.7.41
5. CDP-DG(a-13:0/a-15:0) + Glycerol 3-phosphate => Cytidine monophosphate + PGP(a-13:0/a-15:0); catalyst: CDP-diacylglycerol--glycerol-3-phosphate 3-phosphatidyltransferase, mitochondrial (PGS1); EC 2.7.8.5
6. Water + PGP(a-13:0/a-15:0) => PG(a-13:0/a-15:0) + Phosphate; catalyst: Phosphatidylglycerophosphatase and protein-tyrosine phosphatase 1 (PTPMT1)
7. PG(a-13:0/a-15:0) + CDP-DG(18:2(9Z,11Z)/i-18:0) => Cytidine monophosphate + CL(a-13:0/a-15:0/18:2(9Z,11Z)/i-18:0); catalyst: Cardiolipin synthase (CRLS1)

## Linked pathways
Glycolysis via Dihydroxyacetone phosphate

## Proteins
Phosphatidate cytidylyltransferase 2 (CDS2, O95674); Cardiolipin synthase (CRLS1, Q9UJA2); CDP-diacylglycerol--glycerol-3-phosphate 3-phosphatidyltransferase, mitochondrial (PGS1, Q32NB8); Glycerol-3-phosphate acyltransferase 1, mitochondrial (GPAM, Q9HCL2); Glycerol-3-phosphate dehydrogenase [NAD(+)], cytoplasmic (GPD1, P21695); Phosphatidylglycerophosphatase and protein-tyrosine phosphatase 1 (PTPMT1, Q8WUK0); 1-acyl-sn-glycerol-3-phosphate acyltransferase epsilon (AGPAT5, Q9NUQ2)

## Metabolites
Anteisopentadecanoyl-CoA; Anteisotridecanoyl-CoA; CDP-DG(18:2(9Z,11Z)/i-18:0); CDP-DG(a-13:0/a-15:0); CL(a-13:0/a-15:0/18:2(9Z,11Z)/i-18:0); Coenzyme A; Cytidine monophosphate; Cytidine triphosphate; Dihydroxyacetone phosphate; Glycerol 3-phosphate; Hydrogen Ion; LPA(a-13:0/0:0); NAD; NADH; PA(a-13:0/a-15:0); PG(a-13:0/a-15:0); PGP(a-13:0/a-15:0); Phosphate; Pyrophosphate; Water

## References
PMID 16678169, PMID 21173190, PMID 22409430, PMID 18238778, PMID 16460752, PMID 24549054, PMID 7772607, PMID 14702039, PMID 17974005